Exchange and demand reactions in an organism or community that the file does not name
Subsystem of lane122s000517_bin.1.p (franciscozorrilla/soil_auxo), a genome-scale metabolic model of an organism or community that the file does not name. It holds 175 reactions.

Boundary reactions, cytosol, leaves the system: Heme O C49H56FeN4O5; Lipoate (protein bound); (2R,4S)-2-methyl-2,3,3,4-tetrahydroxytetrahydrofuran; Siroheme.

Boundary reactions, extracellular space, both ways: 2,5-diketo-D-gluconate; 2 Hydroxymethyl phenol; 3 AMP; 3 CMP; 3-Methylbutanoic acid; 3 UMP; 4-Aminobutanoate; 4-Hydroxy-benzyl alcohol; 5-Dehydro-D-gluconate; 5-Methylcytosine; 5-Oxoproline; L-alanine-L-glutamate; Alpha L Arabinan; L Arabinitol; Acetate; Acetaldehyde; N-Acetyl-D-glucosamine; N-Acetyl-L-glutamate; N-Acetylmuramate; R Acetoin; Beta-Alanine; Ala L asp L; Ala L glu L; D-Alanine; L-Alanine; D-Alanyl-D-alanine; N-Acetyl-D-glucosamine(anhydrous)N-Acetylmuramic acid; L-Arabinose; Arbutin; L-Arginine; L-Asparagine; Biotin; Butyrate (n-C4:0); Butanesulfonate; Benzoate; Calcium; Cellulose (n=6 repeating units); Cellobiose; Cys Gly; Choline; Choline sulfate; Citrate; Chloride; CO2; Co2+; Copper; Cu+; L-Cysteine; Cytidine; Deoxycytidine; Deoxyribose; Enterochelin; Ethanesulfonate; Ethanol; Fe2+; Iron (Fe3+); Ferrypyoverdine P putida KT2440 specific; Formate; D-Fructose; Fumarate; Glycerophosphoglycerol; D-Galactarate; D Galactarate; D-Galacturonate; D-Glucosamine; D-Glucose; D Gluconate; D-Gluconate; D-Glucarate; D-Glucuronate; L-Glutamine; L-Glutamate; Gly asn L; Gly asp L; Glycine; Gly glu L; Gly pro L C7H12N2O3; Glycine betaine; Glycerol 3-phosphate; (R)-Glycerate; Glycerol; Glycolate; Oxidized glutathione; Reduced glutathione; Guanine; Hydrogen; Hydrogen peroxide; H2O; Hydrogen sulfide; H+; Hexanesulfonate; L-Histidine; Hydroquinone; Hypoxanthine; Isocitrate; L-Idonate; L-Isoleucine; Myo-Inositol; Isethionic acid; Potassium; L-Lactate; Lactose; L-Leucine; Lipoate; L-Lysine; Alpha Methyl D glucoside; L-Malate; Maltose; D-Mannose; 2(alpha-D-Mannosyl)-D-glycerate; Beta Methylglucoside; Methanol; Met L ala L C8H16N2O3S; D-Methionine; L-Methionine; L methionine R oxide; L Methionine S oxide; Magnesium; Manganese; D-Mannitol; Methanesulfonate; Ammonium; Nitrite; Nitrate; Nitric oxide; O2; L Ornithine; Oxalate; L-Phenylalanine; Phosphate; (R)-Pantothenate; Propionate (n-C3:0); Propanoyl phosphate; 1-Propanol; L-Proline; L-Prolinylglycine; Putrescine; Pyoverdine P putida specific; Pyruvate; Raffinose; D-Ribose; Riboflavin C17H20N4O6; Sulfur; Salicin; D-Sorbitol; D-Serine; L-Serine; Sulfite; Sulfate; Spermidine.

Boundary reactions, extracellular space, both ways: Succinate; Sucrose; Sulfoacetate; Taurine; Thiamin; L-Threonine; Thymidine; Trimethylamine; Trehalose; L-Tryptophan; Thiosulfate; L-Tyrosine; Uracil; Urate; Uridine; L-Valine; Xanthine; D-Xylose; Xylan (4 backbone units, 1 glcur side chain); Xylan (8 backbone units, 2 glcur side chain); Zinc.